SRR22360839_bin.5 (ParkinsonLab/Chicken_microbiome): 1,3-propanediol biosynthesis (engineered)
Organism: an organism or community that the file does not name
4 reactions and 1 gene.

reaction | equation | compartment | EC | gene rule | PMID
D-fructose-1,6-bisphosphate D-glyceraldehyde-3-phosphate-lyase (glycerone-phosphate-forming) | D-fructose-1,6-bisphosphate ⇌ Glyceraldehyde3-phosphate + Glycerone-phosphate | cytosol | 4.1.2.13, 4.1.2.7 | k141_76193_4613_5452 | -
Sedoheptulose 1,7-bisphosphate D-glyceraldehyde-3-phosphate-lyase | Sedoheptulose 1,7-bisphosphate ⇌ D-Erythrose4-phosphate + Glycerone-phosphate | cytosol | 4.1.2.13, 4.1.2.7 | k141_76193_4613_5452 | -
D-Fructose 1-phosphate D-glyceraldehyde-3-phosphate-lyase | D-fructose-1-phosphate ⇌ Glycerone-phosphate + D-Glyceraldehyde | cytosol | 4.1.2.13, 4.1.2.7 | k141_76193_4613_5452 | -
beta-D-fructose-1,6-bisphosphate D-glyceraldehyde-3-phosphate-lyase (glycerone-phosphate-forming) | 1,6-di-O-phosphonato-beta-D-fructofuranose ⇌ Glyceraldehyde3-phosphate + Glycerone-phosphate | cytosol | 4.1.2.13, 4.1.2.7 | k141_76193_4613_5452 | -